blankName (saracardoso/Metabolic_Models): Vitamin B6 metabolism
Organism: Homo sapiens
11 reactions and 8 genes.

1. MAR04064, EC 3.1.3.74
   H2O + pyridoxal-phosphate => Pi + pyridoxal  (cytosol)
   Genes: SH3BP1 or ENSG00000100101 or PHOSPHO2 or KLHL23 or PDXP
   Evidence: PMID 1322411, 14522954

2. MAR04065, EC 2.7.1.35
   ATP + pyridoxal => ADP + H+ + pyridoxal-phosphate  (cytosol)
   Genes: PDXK
   Evidence: PMID 6088736

3. MAR04071, EC 1.1.3.12, 1.4.3.5
   H2O2 + pyridoxal <=> O2 + pyridoxine  (cytosol)
   Genes: PNPO
   Evidence: PMID 6088736, 9601034

4. MAR04066, EC 2.7.1.35
   ATP + pyridoxine => ADP + H+ + pyridoxine-phosphate  (cytosol)
   Genes: PDXK
   Evidence: PMID 6088736

5. MAR04067, EC 1.4.3.5
   O2 + pyridoxine-phosphate => H2O2 + pyridoxal-phosphate  (cytosol)
   Genes: PNPO
   Evidence: PMID 6088736, 9601034 Closed in the default model.

6. MAR08725, EC 3.1.3.74
   H2O + pyridoxine-phosphate => Pi + pyridoxine  (cytosol)
   Genes: PHOSPHO2 or PDXP

7. MAR08102, EC 1.2.3.1
   H2O + O2 + pyridoxal => 4-pyridoxate + H2O2  (cytosol)
   Genes: AOX1

8. MAR04068, EC 2.7.1.35
   ATP + pyridoxamine => ADP + H+ + pyridoxamine-phosphate  (cytosol)
   Genes: PDXK
   Evidence: PMID 6088736

9. MAR04069, EC 1.4.3.5
   H2O + O2 + pyridoxamine-phosphate => H+ + H2O2 + NH3 + pyridoxal-phosphate  (cytosol)
   Genes: PNPO
   Evidence: PMID 6088736, 9601034

10. MAR08724, EC 3.1.3.74
   H2O + pyridoxamine-phosphate => Pi + pyridoxamine  (cytosol)
   Genes: PHOSPHO2 or PDXP

11. MAR04070, EC 1.4.3.5
   H2O + O2 + pyridoxamine => H+ + H2O2 + NH3 + pyridoxal  (cytosol)
   Genes: PNPO
   Evidence: PMID 6088736, 9601034 Closed in the default model.